Glycerophospholipid metabolism in Escherichia coli O104 H4 str 11 4632 C3 (part 2 of 2)
Subsystem of AGORA2 Escherichia coli O104 H4 str 11 4632 C3, a genome-scale metabolic model of Escherichia coli O104 H4 str 11 4632 C3, version 2.01. It holds 205 reactions and 76 genes.

104. anteisoheptadecanoyl-phosphatidylserine decarboxylase, EC 4.1.1.65
   H+ + Phosphatidylserine (14-methyl-hexadecanoyl, anteiso-C17) => CO2 + Phosphatidylethanolamine (14-methyl-hexadecanoyl, anteiso-C17)  (cytosol)
   Genes: EUMG_RS10525

105. isotetradecanoyl-glycerol-3-phosphate O-acyltransferase, EC 2.3.1.15
   Glycerol 3-phosphate + H+ + fa1coa,Iso-C14:0 CoA Isotetradecanoyl-CoA => 1-isotetradecanoyl-sn-glycerol 3-phosphate (12-methyl-tridecanoyl, iso-C14) + CoA  (cytosol)
   Genes: (WP_001272796.1 or EUMG_RS11275) or (EUMG_RS16540 and EUMG_RS03125)

106. isotetradecanoyl-1-acylglycerol-3-phosphate O-acyltransferase, EC 2.3.1.51
   1-isotetradecanoyl-sn-glycerol 3-phosphate (12-methyl-tridecanoyl, iso-C14) + fa1coa,Iso-C14:0 CoA Isotetradecanoyl-CoA => CoA + H+ + 1,2-diisotetradecanoyl-sn-glycerol 3-phosphate (12-methyl-tridecanoyl, iso-C14)  (cytosol)
   Genes: EUMG_RS16720 or WP_000965703.1

107. isotetradecanoyl-phosphatidate cytidylyltransferase, EC 2.7.7.41
   CTP + H+ + 1,2-diisotetradecanoyl-sn-glycerol 3-phosphate (12-methyl-tridecanoyl, iso-C14) => CDP-1,2-diisotetradecanoylglycerol (12-methyl-tridecanoyl, iso-C14) + Diphosphate  (cytosol)
   Genes: WP_000922446.1 or EUMG_RS08525 or EUMG_RS01540

108. isotetradecanoyl-CDPdiacylglycerolsn-glycerol-3-phosphate 3-phosphatidyltransferase, EC 2.7.8.5
   CDP-1,2-diisotetradecanoylglycerol (12-methyl-tridecanoyl, iso-C14) + Glycerol 3-phosphate => CMP + H+ + Phosphatidylglycerophosphate (12-methyltridecanoyl, iso-C14)  (cytosol)
   Genes: WP_001160187.1 or EUMG_RS22685 or EUMG_RS01545

109. isotetradecanoyl-Phosphatidylglycerophosphate phosphohydrolase, EC 3.1.3.27
   H2O + Phosphatidylglycerophosphate (12-methyltridecanoyl, iso-C14) => Phosphatidylglycerol (12-methyltridecanoyl, iso-C14) + phosphate  (cytosol)
   Genes: (WP_000154044.1 or EUMG_RS07270) or (EUMG_RS02030 or WP_001256538.1)

110. isotetradecanoyl-CDPdiacylglycerol-serine O-phosphatidyltransferase, EC 2.7.8.8
   CDP-1,2-diisotetradecanoylglycerol (12-methyl-tridecanoyl, iso-C14) + L-serine => CMP + H+ + Phosphatidylserine (12-methyl-tridecanoyl, iso-C14)  (cytosol)
   Genes: EUMG_RS19230

111. isotetradecanoyl-phosphatidylserine decarboxylase, EC 4.1.1.65
   H+ + Phosphatidylserine (12-methyl-tridecanoyl, iso-C14) => CO2 + Phosphatidylethanolamine (12-methyl-tridecanoyl, iso-C14)  (cytosol)
   Genes: EUMG_RS10525

112. isopentadecanoyl-glycerol-3-phosphate O-acyltransferase, EC 2.3.1.15
   Glycerol 3-phosphate + H+ + fa3coa,Iso-C15:0 CoA Isopentadecanoyl-CoA => 1-isopentadecanoyl-sn-glycerol 3-phosphate (13-methyl-tetradecanoyl, iso-C15) + CoA  (cytosol)
   Genes: (WP_001272796.1 or EUMG_RS11275) or (EUMG_RS03125 and EUMG_RS16540)

113. isopentadecanoyl-1-acylglycerol-3-phosphate O-acyltransferase, EC 2.3.1.51
   1-isopentadecanoyl-sn-glycerol 3-phosphate (13-methyl-tetradecanoyl, iso-C15) + fa3coa,Iso-C15:0 CoA Isopentadecanoyl-CoA => CoA + H+ + 1,2-diisopentadecanoyl-sn-glycerol 3-phosphate (13-methyl-tetradecanoyl, iso-C15)  (cytosol)
   Genes: WP_000965703.1 or EUMG_RS16720

114. isopentadecanoyl-phosphatidate cytidylyltransferase, EC 2.7.7.41
   CTP + H+ + 1,2-diisopentadecanoyl-sn-glycerol 3-phosphate (13-methyl-tetradecanoyl, iso-C15) => CDP-1,2-diisopentadecanoylglycerol (13-methyl-tetradecanoyl, iso-C15) + Diphosphate  (cytosol)
   Genes: WP_000922446.1 or EUMG_RS01540 or EUMG_RS08525

115. isopentadecanoyl-CDPdiacylglycerolsn-glycerol-3-phosphate 3-phosphatidyltransferase, EC 2.7.8.5
   CDP-1,2-diisopentadecanoylglycerol (13-methyl-tetradecanoyl, iso-C15) + Glycerol 3-phosphate => CMP + H+ + Phosphatidylglycerophosphate (13-methyltetradecanoyl, iso-C15)  (cytosol)
   Genes: EUMG_RS01545 or EUMG_RS22685 or WP_001160187.1

116. isopentadecanoyl-Phosphatidylglycerophosphate phosphohydrolase, EC 3.1.3.27
   H2O + Phosphatidylglycerophosphate (13-methyltetradecanoyl, iso-C15) => Phosphatidylglycerol (13-methyltetradecanoyl, iso-C15) + phosphate  (cytosol)
   Genes: (EUMG_RS07270 or WP_000154044.1) or (WP_001256538.1 or EUMG_RS02030)

117. isopentadecanoyl-CDPdiacylglycerol-serine O-phosphatidyltransferase, EC 2.7.8.8
   CDP-1,2-diisopentadecanoylglycerol (13-methyl-tetradecanoyl, iso-C15) + L-serine => CMP + H+ + Phosphatidylserine (13-methyl-tetradecanoyl, iso-C15)  (cytosol)
   Genes: EUMG_RS19230

118. isopentadecanoyl-phosphatidylserine decarboxylase, EC 4.1.1.65
   H+ + Phosphatidylserine (13-methyl-tetradecanoyl, iso-C15) => CO2 + Phosphatidylethanolamine (13-methyl-tetradecanoyl, iso-C15)  (cytosol)
   Genes: EUMG_RS10525

119. isohexadecanoyl-glycerol-3-phosphate O-acyltransferase, EC 2.3.1.15
   Glycerol 3-phosphate + H+ + fa6coa,Iso-C16:0 CoA Isohexadecanoyl-CoA => 1-isohexadecanoyl-sn-glycerol 3-phosphate (14-methyl-pentadecanoyl, iso-C16) + CoA  (cytosol)
   Genes: (EUMG_RS11275 or WP_001272796.1) or (EUMG_RS03125 and EUMG_RS16540)

120. isohexadecanoyl-1-acylglycerol-3-phosphate O-acyltransferase, EC 2.3.1.51
   1-isohexadecanoyl-sn-glycerol 3-phosphate (14-methyl-pentadecanoyl, iso-C16) + fa6coa,Iso-C16:0 CoA Isohexadecanoyl-CoA => CoA + H+ + 1,2-diisohexadecanoyl-sn-glycerol 3-phosphate (14-methyl-pentadecanoyl, iso-C16)  (cytosol)
   Genes: EUMG_RS16720 or WP_000965703.1

121. isohexadecanoyl-phosphatidate cytidylyltransferase, EC 2.7.7.41
   CTP + H+ + 1,2-diisohexadecanoyl-sn-glycerol 3-phosphate (14-methyl-pentadecanoyl, iso-C16) => CDP-1,2-diisohexadecanoylglycerol (14-methyl-pentadecanoyl, iso-C16) + Diphosphate  (cytosol)
   Genes: WP_000922446.1 or EUMG_RS08525 or EUMG_RS01540

122. isohexadecanoyl-CDPdiacylglycerolsn-glycerol-3-phosphate 3-phosphatidyltransferase, EC 2.7.8.5
   CDP-1,2-diisohexadecanoylglycerol (14-methyl-pentadecanoyl, iso-C16) + Glycerol 3-phosphate => CMP + H+ + Phosphatidylglycerophosphate (14-methylpentadecanoyl, iso-C16)  (cytosol)
   Genes: WP_001160187.1 or EUMG_RS22685 or EUMG_RS01545

123. isohexadecanoyl-Phosphatidylglycerophosphate phosphohydrolase, EC 3.1.3.27
   H2O + Phosphatidylglycerophosphate (14-methylpentadecanoyl, iso-C16) => Phosphatidylglycerol (14-methylpentadecanoyl, iso-C16) + phosphate  (cytosol)
   Genes: (EUMG_RS07270 or WP_000154044.1) or (WP_001256538.1 or EUMG_RS02030)

124. isohexadecanoyl-CDPdiacylglycerol-serine O-phosphatidyltransferase, EC 2.7.8.8
   CDP-1,2-diisohexadecanoylglycerol (14-methyl-pentadecanoyl, iso-C16) + L-serine => CMP + H+ + Phosphatidylserine (14-methyl-pentadecanoyl, iso-C16)  (cytosol)
   Genes: EUMG_RS19230

125. isohexadecanoyl-phosphatidylserine decarboxylase, EC 4.1.1.65
   H+ + Phosphatidylserine (14-methyl-pentadecanoyl, iso-C16) => CO2 + Phosphatidylethanolamine (14-methyl-pentadecanoyl, iso-C16)  (cytosol)
   Genes: EUMG_RS10525

126. isoheptadecanoyl-glycerol-3-phosphate O-acyltransferase, EC 2.3.1.15
   Glycerol 3-phosphate + fa11coa, Iso-C17:0 CoA Isoheptadecanoyl-CoA => 1-isoheptadecanoyl-sn-glycerol 3-phosphate (15-methyl-hexadecanoyl, iso-C17) + CoA  (cytosol)
   Genes: (EUMG_RS11275 or WP_001272796.1) or (EUMG_RS16540 and EUMG_RS03125)

127. isoheptadecanoyl-1-acylglycerol-3-phosphate O-acyltransferase, EC 2.3.1.51
   1-isoheptadecanoyl-sn-glycerol 3-phosphate (15-methyl-hexadecanoyl, iso-C17) + fa11coa, Iso-C17:0 CoA Isoheptadecanoyl-CoA => CoA + 1,2-diisoheptadecanoyl-sn-glycerol 3-phosphate (15-methyl-hexadecanoyl, iso-C17)  (cytosol)
   Genes: WP_000965703.1 or EUMG_RS16720

128. isoheptadecanoyl-phosphatidate cytidylyltransferase, EC 2.7.7.41
   CTP + H+ + 1,2-diisoheptadecanoyl-sn-glycerol 3-phosphate (15-methyl-hexadecanoyl, iso-C17) => CDP-1,2-diisoheptadecanoylglycerol (15-methyl-hexadecanoyl, iso-C17) + Diphosphate  (cytosol)
   Genes: EUMG_RS01540 or EUMG_RS08525 or WP_000922446.1

129. isoheptadecanoyl-CDPdiacylglycerolsn-glycerol-3-phosphate 3-phosphatidyltransferase, EC 2.7.8.5
   CDP-1,2-diisoheptadecanoylglycerol (15-methyl-hexadecanoyl, iso-C17) + Glycerol 3-phosphate => CMP + H+ + Phosphatidylglycerophosphate (15-methyl-hexadecanoyl, iso-C17)  (cytosol)
   Genes: WP_001160187.1 or EUMG_RS01545 or EUMG_RS22685

130. isoheptadecanoyl-Phosphatidylglycerophosphate phosphohydrolase, EC 3.1.3.27
   H2O + Phosphatidylglycerophosphate (15-methyl-hexadecanoyl, iso-C17) => Phosphatidylglycerol (15-methyl-hexadecanoyl, iso-C17) + phosphate  (cytosol)
   Genes: (EUMG_RS07270 or WP_000154044.1) or (EUMG_RS02030 or WP_001256538.1)

131. isoheptadecanoyl-CDPdiacylglycerol-serine O-phosphatidyltransferase, EC 2.7.8.8
   CDP-1,2-diisoheptadecanoylglycerol (15-methyl-hexadecanoyl, iso-C17) + L-serine => CMP + H+ + Phosphatidylserine (15-methyl-hexadecanoyl, iso-C17)  (cytosol)
   Genes: EUMG_RS19230

132. isoheptadecanoyl-phosphatidylserine decarboxylase, EC 4.1.1.65
   H+ + Phosphatidylserine (15-methyl-hexadecanoyl, iso-C17) => CO2 + Phosphatidylethanolamine (15-methyl-hexadecanoyl, iso-C17)  (cytosol)
   Genes: EUMG_RS10525

133. Glycerol-3-Phosphate Dehydrogenase (NAD), EC 1.1.1.94
   Glycerol 3-phosphate + NAD+ <=> Dihydroxyacetone phosphate + H+ + NADH  (cytosol)
   Genes: EUMG_RS13725 or EUMG_RS13725

134. Alkaline Phosphatase, EC 3.1.3.1
   Dihydroxyacetone phosphate + H2O => glycerone + phosphate  (cytosol)
   Genes: WP_001351506.1 or EUMG_RS07435

135. Acyl-CoA:glycerone-phosphate O-acyltransferase
   Acyl coenzyme A + Dihydroxyacetone phosphate <=> 1-acylglycerone 3-phosphate(2-) + CoA + H+  (cytosol)
   Genes: WP_001122789.1 or EUMG_RS11435

136. glycerol-3-phosphate dehydrogenase (NADP), EC 1.1.1.94
   Glycerol 3-phosphate + NADP+ => Dihydroxyacetone phosphate + H+ + NADPH  (cytosol)
   Genes: EUMG_RS13725 or EUMG_RS13725

137. glycerol-3-phosphate dehydrogenase (ubiquinone-8), EC 1.1.99.5
   Glycerol 3-phosphate + Ubiquinone-8 => Dihydroxyacetone phosphate + Ubiquinol-8  (cytosol)
   Genes: WP_000448139.1

138. glycerol-3-phosphate dehydrogenase (menaquinone-8), EC 1.1.99.5
   Glycerol 3-phosphate + Menaquinone 8 => Dihydroxyacetone phosphate + Menaquinol 8  (cytosol)
   Genes: EUMG_RS14810 or ((EUMG_RS20985 or WP_000857257.1) and (EUMG_RS20980 or WP_001209921.1))

139. glycerol-3-phosphate dehydrogenase (demethylmenaquinone-8), EC 1.1.99.5
   2-Demethylmenaquinone 8 + Glycerol 3-phosphate => 2-Demethylmenaquinol 8 + Dihydroxyacetone phosphate  (cytosol)
   Genes: EUMG_RS14810 or ((WP_001209921.1 or EUMG_RS20980) and (WP_000857257.1 or EUMG_RS20985))

140. glycerol 3 phosphate dehydrogenase FAD irreversible
   FAD + Glycerol 3-phosphate => Dihydroxyacetone phosphate + FADH2  (cytosol)
   Genes: (WP_001209921.1 or EUMG_RS20980) or EUMG_RS14810 or (EUMG_RS20985 or WP_000857257.1) or WP_000448139.1

141. Glycerol:NADP+ Oxidoreductase, EC 1.1.1.72
   Glycerol + NADP+ <=> D-Glyceraldehyde + H+ + NADPH  (cytosol)
   Genes: WP_001058807.1

142. Phosphatidylserine syntase (n-C14:0), EC 2.7.8.8
   CDP-1,2-ditetradecanoylglycerol + L-serine => CMP + H+ + phosphatidylserine (ditetradecanoyl, n-C14:0)  (cytosol)
   Genes: EUMG_RS19230

143. Phosphatidylserine decarboxylase (n-C14:0), EC 4.1.1.65
   H+ + phosphatidylserine (ditetradecanoyl, n-C14:0) => CO2 + phosphatidylethanolamine (ditetradecanoyl, n-C14:0)  (cytosol)
   Genes: EUMG_RS10525

144. N-Acyl-L-amino-acid amidohydrolase
   N-Acyl-L-amino acid + H2O <=> R total + H+ + L-2-Amino acid  (cytosol)
   Genes: WP_001277801.1

145. 6-carboxyhexanoate-CoA ligase, EC 6.2.1.14
   ATP + CoA + Pimelate => AMP + Pimeloyl-CoA + Diphosphate  (cytosol)

146. diacylglycerol kinase (n-C12:0), EC 2.7.1.107
   1,2-Diacyl-sn-glycerol (didodecanoyl, n-C12:0) + ATP => ADP + H+ + 1,2-didodecanoyl-sn-glycerol 3-phosphate  (cytosol)
   Genes: WP_000002907.1 or EUMG_RS11270

147. diacylglycerol kinase (n-C14:0), EC 2.7.1.107
   1,2-Diacyl-sn-glycerol (ditetradecanoyl, n-C14:0) + ATP => ADP + H+ + 1,2-ditetradecanoyl-sn-glycerol 3-phosphate  (cytosol)
   Genes: EUMG_RS11270 or WP_000002907.1

148. diacylglycerol kinase (n-C14:1), EC 2.7.1.107
   1,2-Diacyl-sn-glycerol (ditetradec-7-enoyl, n-C14:1) + ATP => ADP + H+ + 1,2-ditetradec-7-enoyl-sn-glycerol 3-phosphate  (cytosol)
   Genes: WP_000002907.1 or EUMG_RS11270

149. diacylglycerol kinase (n-C16:0), EC 2.7.1.107
   1,2-Diacyl-sn-glycerol (dihexadecanoyl, n-C16:0) + ATP => ADP + H+ + 1,2-dihexadecanoyl-sn-glycerol 3-phosphate  (cytosol)
   Genes: WP_000002907.1 or EUMG_RS11270

150. diacylglycerol kinase (n-C16:1), EC 2.7.1.107
   1,2-Diacyl-sn-glycerol (dihexadec-9-enoyl, n-C16:1) + ATP => ADP + H+ + 1,2-dihexadec-9-enoyl-sn-glycerol 3-phosphate  (cytosol)
   Genes: EUMG_RS11270 or WP_000002907.1

151. diacylglycerol kinase (n-C18:0), EC 2.7.1.107
   1,2-Diacyl-sn-glycerol (dioctadecanoyl, n-C18:0) + ATP => ADP + H+ + 1,2-dioctadecanoyl-sn-glycerol 3-phosphate  (cytosol)
   Genes: EUMG_RS11270 or WP_000002907.1

152. diacylglycerol kinase (n-C18:1), EC 2.7.1.107
   1,2-Diacyl-sn-glycerol (dioctadec-11-enoyl, n-C18:1) + ATP => ADP + H+ + 1,2-dioctadec-11-enoyl-sn-glycerol 3-phosphate  (cytosol)
   Genes: EUMG_RS11270 or WP_000002907.1

153. Ethanolamine-Phosphate Cytidylyltransferase, EC 2.7.7.14
   (2-Aminoethyl)phosphonate + CTP + H+ => CMP-2-aminoethylphosphonate + Diphosphate  (cytosol)
   Genes: EUMG_RS06270

154. Glycerophosphodiester Phosphodiesterase (Glycerophosphocholine), EC 3.1.4.2, 3.1.4.46
   sn-Glycero-3-phosphocholine + H2O => Choline + Glycerol 3-phosphate + H+  (cytosol)
   Genes: (EUMG_RS14695 or WP_000073609.1 or WP_000779084.1) or EUMG_RS20995

155. Choline dehydrogenase (NADP)
   Choline + NADP+ <=> betaine aldehyde + H+ + NADPH  (cytosol)
   Genes: EUMG_RS02495 or WP_000061766.1 or EUMG_RS12110 or WP_001386983.1 or WP_000737352.1 or EUMG_RS13840 or EUMG_RS10000 or EUMG_RS01215 or EUMG_RS28730 or EUMG_RS07680

156. Phosphatidylcholine:Sterol O-Acyltransferase, EC 2.3.1.43
   cholesterol + Phosphatidylcholine => lysophosphatidylcholine + cholesterol ester  (cytosol)
   Genes: WP_000118840.1 or EUMG_RS05380 or WP_000524972.1

157. Lysolecithin 2,3-acylmutase
   2-Acyl-Sn-Glycero-3-Phosphocholine <=> lysophosphatidylcholine  (cytosol)
   Genes: EUMG_RS15955 or WP_000071141.1

158. anteisoheptadecanoyl-Diacylglycerol kinase, EC 2.7.1.107
   1,2-Dianteisoheptadecanoyl-sn-glycerol + ATP => ADP + H+ + 1,2-dianteisoheptadecanoyl-sn-glycerol 3-phosphate (14-methyl-hexadecanoyl, anteiso-C17)  (cytosol)
   Genes: WP_000002907.1 or EUMG_RS11270

159. anteisopentadecanoyl-Diacylglycerol kinase, EC 2.7.1.107
   1,2-Dianteisopentadecanoyl-sn-glycerol + ATP => ADP + H+ + 1,2-dianteisopentadecanoyl-sn-glycerol 3-phosphate (12-methyl-tetradecanoyl, anteiso-C15)  (cytosol)
   Genes: WP_000002907.1 or EUMG_RS11270

160. isoheptadecanoyl-Diacylglycerol kinase, EC 2.7.1.107
   1,2-Diisoheptadecanoyl-sn-glycerol + ATP => ADP + H+ + 1,2-diisoheptadecanoyl-sn-glycerol 3-phosphate (15-methyl-hexadecanoyl, iso-C17)  (cytosol)
   Genes: WP_000002907.1 or EUMG_RS11270

161. isohexadecanoyl-Diacylglycerol kinase, EC 2.7.1.107
   1,2-Diisohexadecanoyl-sn-glycerol + ATP => ADP + H+ + 1,2-diisohexadecanoyl-sn-glycerol 3-phosphate (14-methyl-pentadecanoyl, iso-C16)  (cytosol)
   Genes: WP_000002907.1 or EUMG_RS11270

162. isopentadecanoyl-Diacylglycerol kinase, EC 2.7.1.107
   1,2-Diisopentadecanoyl-sn-glycerol + ATP => ADP + H+ + 1,2-diisopentadecanoyl-sn-glycerol 3-phosphate (13-methyl-tetradecanoyl, iso-C15)  (cytosol)
   Genes: WP_000002907.1 or EUMG_RS11270

163. isotetradecanoyl-Diacylglycerol kinase, EC 2.7.1.107
   1,2-Diisotetradecanoyl-sn-glycerol + ATP => ADP + H+ + 1,2-diisotetradecanoyl-sn-glycerol 3-phosphate (12-methyl-tridecanoyl, iso-C14)  (cytosol)
   Genes: EUMG_RS11270 or WP_000002907.1

164. Lysophospholipase L1 (2-acylglycerophosphoethanolamine, n-C12:0), EC 3.1.1.5
   1-Acyl-sn-glycero-3-phosphoethanolamine (n-C12:0) + H2O => laurate + sn-Glycero-3-phosphoethanolamine + H+  (cytosol)
   Genes: EUMG_RS12385 or WP_000487654.1

165. Glycerophosphodiester phosphodiesterase (Glycerophosphoethanolamine), EC 3.1.4.46
   sn-Glycero-3-phosphoethanolamine + H2O => Ethanolamine + Glycerol 3-phosphate + H+  (cytosol)
   Genes: (WP_000779084.1 or EUMG_RS14695 or WP_000073609.1) or EUMG_RS20995

166. Lysophospholipase L1 (2-acylglycerophosphoethanolamine, n-C14:0), EC 3.1.1.5
   1-Acyl-sn-glycero-3-phosphoethanolamine (n-C14:0) + H2O => sn-Glycero-3-phosphoethanolamine + H+ + tetradecanoate (n-C14:0)  (cytosol)
   Genes: EUMG_RS12385 or WP_000487654.1

167. Lysophospholipase L1 (2-acylglycerophosphoethanolamine, n-C14:1), EC 3.1.1.5
   1-Acyl-sn-glycero-3-phosphoethanolamine (n-C14:1) + H2O => sn-Glycero-3-phosphoethanolamine + H+ + tetradecenoate (n-C14:1)  (cytosol)
   Genes: WP_000487654.1 or EUMG_RS12385

168. Lysophospholipase L1 (2-acylglycerophosphoethanolamine, n-C16:0), EC 3.1.1.5
   1-Acyl-sn-glycero-3-phosphoethanolamine (n-C16:0) + H2O => sn-Glycero-3-phosphoethanolamine + H+ + Hexadecanoate (n-C16:0)  (cytosol)
   Genes: EUMG_RS12385 or WP_000487654.1

169. Lysophospholipase L1 (2-acylglycerophosphoethanolamine, n-C16:1), EC 3.1.1.5
   1-Acyl-sn-glycero-3-phosphoethanolamine (n-C16:1) + H2O => sn-Glycero-3-phosphoethanolamine + H+ + Hexadecenoate (n-C16:1)  (cytosol)
   Genes: WP_000487654.1 or EUMG_RS12385

170. Lysophospholipase L1 (2-acylglycerophosphoethanolamine, n-C18:0), EC 3.1.1.5
   1-Acyl-sn-glycero-3-phosphoethanolamine (n-C18:0) + H2O => sn-Glycero-3-phosphoethanolamine + H+ + octadecanoate (n-C18:0)  (cytosol)
   Genes: EUMG_RS12385 or WP_000487654.1

171. Lysophospholipase L1 (2-acylglycerophosphoethanolamine, n-C18:1), EC 3.1.1.5
   1-Acyl-sn-glycero-3-phosphoethanolamine (n-C18:1) + H2O => sn-Glycero-3-phosphoethanolamine + H+ + octadecenoate (n-C18:1)  (cytosol)
   Genes: EUMG_RS12385 or WP_000487654.1

172. Lysophospholipase L1 (2-acylglycerophosphoglycerol, n-C12:0), EC 3.1.1.5
   1-Acyl-sn-glycero-3-phosphoglycerol (n-C12:0) + H2O => laurate + Glycerophosphoglycerol + H+  (cytosol)
   Genes: WP_000487654.1 or EUMG_RS12385

173. Glycerophosphodiester phosphodiesterase (Glycerophosphoglycerol), EC 3.1.4.46
   Glycerophosphoglycerol + H2O => Glycerol 3-phosphate + Glycerol + H+  (cytosol)
   Genes: (WP_000779084.1 or WP_000073609.1 or EUMG_RS14695) or EUMG_RS20995

174. Lysophospholipase L1 (2-acylglycerophosphoglycerol, n-C14:0), EC 3.1.1.5
   1-Acyl-sn-glycero-3-phosphoglycerol (n-C14:0) + H2O => Glycerophosphoglycerol + H+ + tetradecanoate (n-C14:0)  (cytosol)
   Genes: WP_000487654.1 or EUMG_RS12385

175. Lysophospholipase L1 (2-acylglycerophosphoglycerol, n-C14:1), EC 3.1.1.5
   1-Acyl-sn-glycero-3-phosphoglycerol (n-C14:1) + H2O => Glycerophosphoglycerol + H+ + tetradecenoate (n-C14:1)  (cytosol)
   Genes: EUMG_RS12385 or WP_000487654.1

176. Lysophospholipase L1 (2-acylglycerophosphoglycerol, n-C16:0), EC 3.1.1.5
   1-Acyl-sn-glycero-3-phosphoglycerol (n-C16:0) + H2O => Glycerophosphoglycerol + H+ + Hexadecanoate (n-C16:0)  (cytosol)
   Genes: EUMG_RS12385 or WP_000487654.1

177. Lysophospholipase L1 (2-acylglycerophosphoglycerol, n-C16:1), EC 3.1.1.5
   1-Acyl-sn-glycero-3-phosphoglycerol (n-C16:1) + H2O => Glycerophosphoglycerol + H+ + Hexadecenoate (n-C16:1)  (cytosol)
   Genes: WP_000487654.1 or EUMG_RS12385

178. Lysophospholipase L1 (2-acylglycerophosphoglycerol, n-C18:0), EC 3.1.1.5
   1-Acyl-sn-glycero-3-phosphoglycerol (n-C18:0) + H2O => Glycerophosphoglycerol + H+ + octadecanoate (n-C18:0)  (cytosol)
   Genes: WP_000487654.1 or EUMG_RS12385

179. Lysophospholipase L1 (2-acylglycerophosphoglycerol, n-C18:1), EC 3.1.1.5
   1-Acyl-sn-glycero-3-phosphoglycerol (n-C18:1) + H2O => Glycerophosphoglycerol + H+ + octadecenoate (n-C18:1)  (cytosol)
   Genes: WP_000487654.1 or EUMG_RS12385

180. Lysophospholipase L2 (2-acylglycerophosphotidate, n-C12:0), EC 3.1.1.5
   2-dodecanoyl-sn-glycerol 3-phosphate + H2O => laurate + Glycerol 3-phosphate + 2 H+  (cytosol)
   Genes: WP_000487654.1 or EUMG_RS12385

181. Lysophospholipase L2 (2-acylglycerophosphotidate, n-C14:0), EC 3.1.1.5
   2-tetradecanoyl-sn-glycerol 3-phosphate + H2O => Glycerol 3-phosphate + 2 H+ + tetradecanoate (n-C14:0)  (cytosol)
   Genes: EUMG_RS12385 or WP_000487654.1

182. Lysophospholipase L2 (2-acylglycerophosphotidate, n-C14:1), EC 3.1.1.5
   2-tetradec-7-enoyl-sn-glycerol 3-phosphate + H2O => Glycerol 3-phosphate + 2 H+ + tetradecenoate (n-C14:1)  (cytosol)
   Genes: WP_000487654.1 or EUMG_RS12385

183. Lysophospholipase L2 (2-acylglycerophosphotidate, n-C16:0), EC 3.1.1.5
   2-hexadecanoyl-sn-glycerol 3-phosphate + H2O => Glycerol 3-phosphate + 2 H+ + Hexadecanoate (n-C16:0)  (cytosol)
   Genes: WP_000487654.1 or EUMG_RS12385

184. Lysophospholipase L2 (2-acylglycerophosphotidate, n-C16:1), EC 3.1.1.5
   2-hexadec-9-enoyl-sn-glycerol 3-phosphate + H2O => Glycerol 3-phosphate + 2 H+ + Hexadecenoate (n-C16:1)  (cytosol)
   Genes: WP_000487654.1 or EUMG_RS12385

185. Lysophospholipase L2 (2-acylglycerophosphotidate, n-C18:0), EC 3.1.1.5
   2-octadecanoyl-sn-glycerol 3-phosphate + H2O => Glycerol 3-phosphate + 2 H+ + octadecanoate (n-C18:0)  (cytosol)
   Genes: WP_000487654.1 or EUMG_RS12385

186. Lysophospholipase L2 (2-acylglycerophosphotidate, n-C18:1), EC 3.1.1.5
   2-octadec-11-enoyl-sn-glycerol 3-phosphate + H2O => Glycerol 3-phosphate + 2 H+ + octadecenoate (n-C18:1)  (cytosol)
   Genes: EUMG_RS12385 or WP_000487654.1

187. Lysophospholipase L2 (2-acylglycerophosphoethanolamine, n-C12:0), EC 3.1.1.5
   2-Acyl-sn-glycero-3-phosphoethanolamine (n-C12:0) + H2O => laurate + sn-Glycero-3-phosphoethanolamine + H+  (cytosol)
   Genes: EUMG_RS12385 or WP_000487654.1

188. Lysophospholipase L2 (2-acylglycerophosphoethanolamine, n-C14:0), EC 3.1.1.5
   2-Acyl-sn-glycero-3-phosphoethanolamine (n-C14:0) + H2O => sn-Glycero-3-phosphoethanolamine + H+ + tetradecanoate (n-C14:0)  (cytosol)
   Genes: WP_000487654.1 or EUMG_RS12385

189. Lysophospholipase L2 (2-acylglycerophosphoethanolamine, n-C14:1), EC 3.1.1.5
   2-Acyl-sn-glycero-3-phosphoethanolamine (n-C14:1) + H2O => sn-Glycero-3-phosphoethanolamine + H+ + tetradecenoate (n-C14:1)  (cytosol)
   Genes: EUMG_RS12385 or WP_000487654.1

190. Lysophospholipase L2 (2-acylglycerophosphoethanolamine, n-C16:0), EC 3.1.1.5
   2-Acyl-sn-glycero-3-phosphoethanolamine (n-C16:0) + H2O => sn-Glycero-3-phosphoethanolamine + H+ + Hexadecanoate (n-C16:0)  (cytosol)
   Genes: WP_000487654.1 or EUMG_RS12385

191. Lysophospholipase L2 (2-acylglycerophosphoethanolamine, n-C16:1), EC 3.1.1.5
   2-Acyl-sn-glycero-3-phosphoethanolamine (n-C16:1) + H2O => sn-Glycero-3-phosphoethanolamine + H+ + Hexadecenoate (n-C16:1)  (cytosol)
   Genes: EUMG_RS12385 or WP_000487654.1

192. Lysophospholipase L2 (2-acylglycerophosphoethanolamine, n-C18:0), EC 3.1.1.5
   2-Acyl-sn-glycero-3-phosphoethanolamine (n-C18:0) + H2O => sn-Glycero-3-phosphoethanolamine + H+ + octadecanoate (n-C18:0)  (cytosol)
   Genes: WP_000487654.1 or EUMG_RS12385

193. Lysophospholipase L2 (2-acylglycerophosphoethanolamine, n-C18:1), EC 3.1.1.5
   2-Acyl-sn-glycero-3-phosphoethanolamine (n-C18:1) + H2O => sn-Glycero-3-phosphoethanolamine + H+ + octadecenoate (n-C18:1)  (cytosol)
   Genes: EUMG_RS12385 or WP_000487654.1

194. Lysophospholipase L2 (2-acylglycerophosphoglycerol, n-C12:0), EC 3.1.1.5
   2-Acyl-sn-glycero-3-phosphoglycerol (n-C12:0) + H2O => laurate + Glycerophosphoglycerol + H+  (cytosol)
   Genes: EUMG_RS12385 or WP_000487654.1

195. Lysophospholipase L2 (2-acylglycerophosphoglycerol, n-C14:0), EC 3.1.1.5
   2-Acyl-sn-glycero-3-phosphoglycerol (n-C14:0) + H2O => Glycerophosphoglycerol + H+ + tetradecanoate (n-C14:0)  (cytosol)
   Genes: EUMG_RS12385 or WP_000487654.1

196. Lysophospholipase L2 (2-acylglycerophosphoglycerol, n-C14:1), EC 3.1.1.5
   2-Acyl-sn-glycero-3-phosphoglycerol (n-C14:1) + H2O => Glycerophosphoglycerol + H+ + tetradecenoate (n-C14:1)  (cytosol)
   Genes: EUMG_RS12385 or WP_000487654.1

197. Lysophospholipase L2 (2-acylglycerophosphoglycerol, n-C16:0), EC 3.1.1.5
   2-Acyl-sn-glycero-3-phosphoglycerol (n-C16:0) + H2O => Glycerophosphoglycerol + H+ + Hexadecanoate (n-C16:0)  (cytosol)
   Genes: WP_000487654.1 or EUMG_RS12385

198. Lysophospholipase L2 (2-acylglycerophosphoglycerol, n-C16:1), EC 3.1.1.5
   2-Acyl-sn-glycero-3-phosphoglycerol (n-C16:1) + H2O => Glycerophosphoglycerol + H+ + Hexadecenoate (n-C16:1)  (cytosol)
   Genes: EUMG_RS12385 or WP_000487654.1

199. Lysophospholipase L2 (2-acylglycerophosphoglycerol, n-C18:0), EC 3.1.1.5
   2-Acyl-sn-glycero-3-phosphoglycerol (n-C18:0) + H2O => Glycerophosphoglycerol + H+ + octadecanoate (n-C18:0)  (cytosol)
   Genes: WP_000487654.1 or EUMG_RS12385

200. Lysophospholipase L2 (2-acylglycerophosphoglycerol, n-C18:1), EC 3.1.1.5
   2-Acyl-sn-glycero-3-phosphoglycerol (n-C18:1) + H2O => Glycerophosphoglycerol + H+ + octadecenoate (n-C18:1)  (cytosol)
   Genes: EUMG_RS12385 or WP_000487654.1

201. Serine-phosphoethanolamine ethanolaminephosphohydrolase
   H2O + Serine phosphoethanolamine <=> O-phosphonatoethanaminium(1-) + H+ + L-serine  (cytosol)
   Genes: EUMG_RS16665

202. Phosphoethanolamine Cytidyltransferase, EC 2.7.7.14
   CTP + O-phosphonatoethanaminium(1-) + H+ => CDP-ethanolamine(1-) + Diphosphate  (cytosol)
   Genes: EUMG_RS06270

203. Alkyl Acylglycerol Phosphoethanolamine Transferase
   1-alkyl 2-acylglycerol + CDP-ethanolamine(1-) + H+ => 1-alkyl 2-acylglycerol 3-phosphoethanolamine + CMP + H2O  (cytosol)
   Genes: WP_000964131.1 or EUMG_RS08945

204. S-Adenosyl-L-Methionine:Ethanolamine-Phosphate N-Methyltransferase, EC 2.1.1.103
   S-Adenosyl-L-methionine + O-phosphonatoethanaminium(1-) <=> N-methylethanolaminium phosphate(1-) + S-Adenosyl-L-homocysteine + H+  (cytosol)
   Genes: WP_000139040.1

205. CTP:N-methylethanolamine-phosphate cytidylyltransferase
   N-methylethanolaminium phosphate(1-) + CTP + H+ <=> CDP-N-methylethanolamine + Diphosphate  (cytosol)
   Genes: WP_000246138.1 or EUMG_RS18535